Inositol phosphate metabolism in Paenibacillus mucilaginosus 3016
Subsystem of Path2Models BMID000000141489, a genome-scale metabolic model of Paenibacillus mucilaginosus 3016. It holds 15 reactions and 16 genes.
The model assigns no subsystems; reactions are grouped by the KEGG pathway of their KEGG reaction, so a group may be only a fragment of its pathway. Arrows are two-way because the pipeline did not curate directions.

1. D-glyceraldehyde-3-phosphate aldose-ketose-isomerase, EC 5.3.1.1
   glycerone phosphate ⇌ D-glyceraldehyde 3-phosphate  (intracellular)
   Genes: PM3016_199
   KEGG R01015

2. 1D-myo-Inositol 3-phosphate phosphohydrolase, EC 3.1.3.25
   H2O + 1D-myo-inositol 3-phosphate(2-) ⇌ myo-inositol + phosphate  (intracellular)
   Genes: PM3016_2243 or PM3016_2862 or PM3016_497
   KEGG R01187

3. myo-Inositol:NAD+ 2-oxidoreductase, EC 1.1.1.18
   H(+) + NADH(2-) + 2,4,6/3,5-pentahydroxycyclohexanone ⇌ myo-inositol + NAD(+)  (intracellular)
   Genes: PM3016_2228 or PM3016_5730
   KEGG R01183

4. 1D-myo-Inositol 4-phosphate phosphohydrolase, EC 3.1.3.25
   H2O + 1D-myo-inositol 4-phosphate(2-) ⇌ myo-inositol + phosphate  (intracellular)
   Genes: PM3016_2243 or PM3016_2862 or PM3016_497
   KEGG R01186

5. 1D-myo-Inositol 1-phosphate phosphohydrolase, EC 3.1.3.25
   H2O + 1D-myo-inositol 1-phosphate(2-) ⇌ myo-inositol + phosphate  (intracellular)
   Genes: PM3016_2243 or PM3016_2862 or PM3016_497
   KEGG R01185

6. 3-Oxopropanoate:NAD+ oxidoreductase (decarboxylating, CoA-acetylating), EC 1.2.1.-, 1.2.1.18, 1.2.1.27
   CoA + 3-oxopropanoate + NAD(+) ⇌ NADH(2-) + CO(2) + acetyl-CoA(4-)  (intracellular)
   Genes: PM3016_5732
   KEGG R00705

7. 3-Oxopropanoate:NADP+ oxidoreductase (decarboxylating, CoA-acetylating), EC 1.2.1.-, 1.2.1.18
   CO(2) + acetyl-CoA(4-) + NADPH ⇌ CoA + 3-oxopropanoate + NADP(+)  (intracellular)
   Genes: PM3016_5732
   KEGG R00706

8. 2-Deoxy-5-keto-D-gluconic acid 6-phosphate Dihydroxyacetone phosphate-lyase, EC 4.1.2.13, 4.1.2.29
   3-oxopropanoate + glycerone phosphate ⇌ 6-phosphonato-5-dehydro-2-deoxy-D-gluconate(3-)  (intracellular)
   Genes: PM3016_2241
   KEGG R05378

9. ATP:5-dehydro-2-deoxy-D-gluconate 6-phosphotransferase, EC 2.7.1.92
   H(+) + 6-phosphonato-5-dehydro-2-deoxy-D-gluconate(3-) + ADP ⇌ 5-dehydro-2-deoxy-D-gluconate + ATP  (intracellular)
   Genes: PM3016_2238
   KEGG R05661

10. 5-Deoxy-glucuranate isomerase, EC 5.3.1.-, 5.3.1.n1
   5-dehydro-2-deoxy-D-gluconate ⇌ 5-deoxy-D-glucuronate  (intracellular)
   Genes: PM3016_2237
   KEGG R08503

11. 3D-(3,5/4)-Trihydroxycyclohexane-1,2-dione acylhydrolase (decyclizing), EC 3.7.1.-, 3.7.1.n2
   H(+) + 3D-3,5/4-trihydroxycyclohexane-1,2-dione + H2O ⇌ H(+) + 5-deoxy-D-glucuronate  (intracellular)
   Genes: PM3016_2239 or PM3016_5736
   KEGG R08603

12. D-chiro-inositol:NAD+ oxidoreductase, EC 1.1.1.18, 1.1.1.n6
   H(+) + NADH(2-) + 2D-2,3,5/4,6-pentahydroxycyclohexanone ⇌ 1D-chiro-inositol + NAD(+)  (intracellular)
   Genes: PM3016_2228 or PM3016_5730
   KEGG R09951

13. myo-Inositol-hexakisphosphate 3-phosphohydrolase, EC 3.1.3.62, 3.1.3.8
   H2O + 1D-myo-inositol hexakisphosphate ⇌ 1D-myo-inositol 1,2,4,5,6-pentakisphosphate(10-) + phosphate  (intracellular)
   Genes: PM3016_786
   KEGG R03371

14. 2,4,6/3,5-Pentahydroxycyclohexanone hydro-lyase, EC 4.2.1.44
   H(+) + 3D-3,5/4-trihydroxycyclohexane-1,2-dione + H2O ⇌ 2,4,6/3,5-pentahydroxycyclohexanone  (intracellular)
   Genes: PM3016_2226 or PM3016_5735
   KEGG R02782

15. R09952, EC 5.3.99.-, 5.3.99.n1
   2,4,6/3,5-pentahydroxycyclohexanone ⇌ 2D-2,3,5/4,6-pentahydroxycyclohexanone  (intracellular)
   Genes: PM3016_2229
   KEGG R09952